One subsystem of Pseudomonas_aeruginosa_F34365_SEED_model (liaochen1988/Source_code_for_Pseudomonas_Metabolomics_Paper), a genome-scale metabolic model of Pseudomonas aeruginosa: 13 reactions and 13 genes.
The model file names no subsystems; reactions are grouped by the subsystem or pathway that their identifiers have in BiGG, VMH, KEGG or MetaCyc, so a group may be only a fragment of its pathway.

1. D-erythrose 4-phosphate:NAD+ oxidoreductase, EC 1.2.1.72
   H2O + NAD + D-Erythrose4-phosphate -> NADH + 2 H+ + 4-Phosphoerythronate  (cytosol_0)
   Genes: fig|287.6616.peg.1875 or fig|287.6616.peg.583

2. 4-phospho-D-erythronate:NAD+ 2-oxidoreductase, EC 1.1.1.290
   NAD + 4-Phosphoerythronate <-> NADH + H+ + 2-Oxo-3-hydroxy-4-phosphobutanoate  (cytosol_0)
   Genes: fig|287.6616.peg.3917

3. O-Phospho-4-hydroxy-L-threonine:2-oxoglutarate aminotransferase, EC 2.6.1.52
   2-Oxoglutarate + 4-(Phosphonooxy)-threonine <-> L-Glutamate + 2-Oxo-3-hydroxy-4-phosphobutanoate  (cytosol_0)
   Genes: fig|287.6616.peg.1905

4. NAD-dependent threonine 4-phosphate dehydrogenase, EC 1.1.1.262
   NAD + 4-(Phosphonooxy)-threonine <-> NADH + H+ + 2-Amino-3-oxo-4-phosphonooxybutyrate  (cytosol_0)
   Genes: (fig|287.6616.peg.627 or fig|287.6616.peg.2989) or (fig|287.6616.peg.627 or fig|287.6616.peg.2989)

5. rxn05116
   H+ + 2-Amino-3-oxo-4-phosphonooxybutyrate -> CO2 + 3-Amino-2-oxopropyl phosphate  (cytosol_0)
   Genes: fig|287.6616.peg.2989 or fig|287.6616.peg.627

6. pyridoxine 5'-phosphate synthase, EC 2.6.99.2
   1-deoxy-D-xylulose5-phosphate + 3-Amino-2-oxopropyl phosphate -> 2 H2O + Phosphate + H+ + Pyridoxine phosphate  (cytosol_0)
   Genes: fig|287.6616.peg.4582

7. ATP pyridoxine 5 phosphotransferase, EC 2.7.1.-, 2.7.1.35
   ATP + Pyridoxol <-> ADP + H+ + Pyridoxine phosphate  (cytosol_0)
   Genes: fig|287.6616.peg.6045 or (fig|287.6616.peg.6024 or fig|287.6616.peg.3468)

8. Pyridoxine 5-phosphate:oxygen oxidoreductase (deaminating), EC 1.4.3.5
   O2 + Pyridoxine phosphate -> Pyridoxal phosphate + H2O2  (cytosol_0)
   Genes: fig|287.6616.peg.4264

9. ATP:pyridoxal 5'-phosphotransferase, EC 2.7.1.35
   ATP + Pyridoxal <-> ADP + Pyridoxal phosphate + H+  (cytosol_0)
   Genes: fig|287.6616.peg.6045 or (fig|287.6616.peg.3468 or fig|287.6616.peg.6024)

10. O-Phospho-4-hydroxy-L-threonine phospho-lyase (adding water), EC 4.2.3.1
   H2O + 4-(Phosphonooxy)-threonine -> Phosphate + 4-Hydroxy-L-threonine  (cytosol_0)
   Genes: fig|287.6616.peg.1302

11. ATP:pyridoxal 5'-phosphotransferase, EC 2.7.1.35
   ATP + PM <-> ADP + H+ + Pyridoxamine phosphate  (cytosol_0)
   Genes: fig|287.6616.peg.6045 or (fig|287.6616.peg.6024 or fig|287.6616.peg.3468)

12. Pyridoxamine-5'-phosphate:oxygen oxidoreductase (deaminating), EC 1.4.3.5
   H2O + O2 + Pyridoxamine phosphate -> NH3 + Pyridoxal phosphate + H2O2  (cytosol_0)
   Genes: fig|287.6616.peg.4264

13. Pyridoxine:oxygen oxidoreductase (deaminating), EC 1.1.3.12, 1.4.3.5
   O2 + Pyridoxol -> H2O2 + Pyridoxal  (cytosol_0)
   Genes: fig|287.6616.peg.1328 or fig|287.6616.peg.1328

Subsystem: Vitamin B6 metabolism